iHsaEC21_clean (MSBIDynamics/HMPV-Host-VBOF): N-Glycan biosynthesis
Organism: an organism or community that the file does not name
22 reactions and 17 genes.
The model file names no subsystems; reactions are grouped by the subsystem or pathway that their identifiers have in BiGG, VMH, KEGG or MetaCyc, so a group may be only a fragment of its pathway.

1. RXN-5463, EC 2.4.1.257
   alpha-D-Man-(1->3)-beta-D-Man-(1->4)-beta-D-GlcNAc-(1->4)-alpha-D-GlcNAc-diphosphodolichol + GDP-alpha-D-mannose <-> alpha-D-Man-(1->3)-[alpha-D-Man-(1->6)]-alpha-D-Man-(1->4)-beta-D-GlcNAc-(1->4)-alpha-D-GlcNAc-diphosphodolichol + H+ + GDP  (CCO-CYTOSOL)
   Genes: ALG2

2. DOLICHOL-KINASE-RXN, EC 2.7.1.108
   a dolichol + CTP <-> a dolichyl phosphate + H+ + CDP  (CCO-CYTOSOL)
   Genes: DOLK

3. RXN-5472, EC 2.4.1.256
   a dolichyl beta-D-glucosyl phosphate + alpha-D-Glc-(1->3)-alpha-D-Glc-(1->3)-alpha-D-Man-(1->2)-alpha-D-Man-(1->2)-alpha-D-Man-(1->3)-[alpha-D-Man-(1->2)-alpha-D-Man-(1->3)-[alpha-D-Man-(1->2)-alpha-D-Man-(1->6)]-alpha-D-Man-(1->6)]-beta-D-Man-(1->4)-beta-D-GlcNAc-(1->4)-alpha-D-GlcNAc-diphosphodolichol <-> alpha-D-Glc-(1->2)-alpha-D-Glc-(1->3)-alpha-D-Glc-(1->3)-alpha-D-Man-(1->2)-alpha-D-Man-(1->2)-alpha-D-Man-(1->3)-[alpha-D-Man-(1->2)-alpha-D-Man-(1->3)-[alpha-D-Man-(1->2)-alpha-D-Man-(1->6)]-alpha-D-Man-(1->6)]-beta-D-Man-(1->4)-beta-D-GlcNAc-(1->4)-alpha-D-GlcNAc-diphosphodolichol + a dolichyl phosphate + H+  (CCO-CYTOSOL)
   Genes: ALG10

4. RXN-5471, EC 2.4.1.265
   a dolichyl beta-D-glucosyl phosphate + alpha-D-Glc-(1->3)-alpha-D-Man-(1->2)-alpha-D-Man-(1->2)-alpha-D-Man-(1->3)-[alpha-D-Man-(1->2)-alpha-D-Man-(1->3)-[alpha-D-Man-(1->2)-alpha-D-Man-(1->6)]-alpha-D-Man-(1->6)]-beta-D-Man-(1->4)-beta-D-GlcNAc-(1->4)-alpha-D-GlcNAc-diphosphodolichol <-> alpha-D-Glc-(1->3)-alpha-D-Glc-(1->3)-alpha-D-Man-(1->2)-alpha-D-Man-(1->2)-alpha-D-Man-(1->3)-[alpha-D-Man-(1->2)-alpha-D-Man-(1->3)-[alpha-D-Man-(1->2)-alpha-D-Man-(1->6)]-alpha-D-Man-(1->6)]-beta-D-Man-(1->4)-beta-D-GlcNAc-(1->4)-alpha-D-GlcNAc-diphosphodolichol + a dolichyl phosphate + H+  (CCO-CYTOSOL)
   Genes: ALG8

5. RXN-5468, EC 2.4.1.260
   a dolichyl beta-D-mannosyl phosphate + alpha-D-Man-(1->2)-alpha-D-Man-(1->2)-alpha-D-Man-(1->3)-[alpha-D-Man-(1->2)-alpha-D-Man-(1->3)-alpha-D-Man-(1->6)]-beta-D-Man-(1->4)-beta-D-GlcNAc-(1->4)-alpha-D-GlcNAc-diphosphodolichol <-> alpha-D-Man-a-(1->2)-alpha-D-Man-(1->2)-alpha-D-Man-(1->3)-[alpha-D-Man-(1->2)-alpha-D-Man-(1->3)-[alpha-D-Man-(1->6)]-alpha-D-Man-(1->6)]-beta-D-Man-(1->4)-beta-D-GlcNAc-(1->4)-alpha-D-GlcNAc-diphosphodolichol + a dolichyl phosphate + H+  (CCO-CYTOSOL)
   Genes: ALG12

6. RXN-5469, EC 2.4.1.261
   a dolichyl beta-D-mannosyl phosphate + alpha-D-Man-a-(1->2)-alpha-D-Man-(1->2)-alpha-D-Man-(1->3)-[alpha-D-Man-(1->2)-alpha-D-Man-(1->3)-[alpha-D-Man-(1->6)]-alpha-D-Man-(1->6)]-beta-D-Man-(1->4)-beta-D-GlcNAc-(1->4)-alpha-D-GlcNAc-diphosphodolichol <-> alpha-D-Man-(1->2)-alpha-D-Man-(1->2)-alpha-D-Man-(1->3)-[alpha-D-Man-(1->2)-alpha-D-Man-(1->3)-[alpha-D-Man-(1->2)-alpha-D-Man-(1->6)]-alpha-D-Man-(1->6)]-beta-D-Man-(1->4)-beta-D-GlcNAc-(1->4)-alpha-D-GlcNAc-diphosphodolichol + a dolichyl phosphate + H+  (CCO-CYTOSOL)
   Genes: ALG9

7. RXN-5470, EC 2.4.1.267
   a dolichyl beta-D-glucosyl phosphate + alpha-D-Man-(1->2)-alpha-D-Man-(1->2)-alpha-D-Man-(1->3)-[alpha-D-Man-(1->2)-alpha-D-Man-(1->3)-[alpha-D-Man-(1->2)-alpha-D-Man-(1->6)]-alpha-D-Man-(1->6)]-beta-D-Man-(1->4)-beta-D-GlcNAc-(1->4)-alpha-D-GlcNAc-diphosphodolichol <-> alpha-D-Glc-(1->3)-alpha-D-Man-(1->2)-alpha-D-Man-(1->2)-alpha-D-Man-(1->3)-[alpha-D-Man-(1->2)-alpha-D-Man-(1->3)-[alpha-D-Man-(1->2)-alpha-D-Man-(1->6)]-alpha-D-Man-(1->6)]-beta-D-Man-(1->4)-beta-D-GlcNAc-(1->4)-alpha-D-GlcNAc-diphosphodolichol + a dolichyl phosphate + H+  (CCO-CYTOSOL)
   Genes: ALG6

8. RXN-5467, EC 2.4.1.259
   a dolichyl beta-D-mannosyl phosphate + alpha-D-Man-(1->2)-alpha-D-Man-(1->2)-alpha-D-Man-(1->3)-[alpha-D-Man-(1->3)-alpha-D-Man-(1->6)]-beta-D-Man-(1->4)-beta-D-GlcNAc-(1->4)-alpha-D-GlcNAc-diphosphodolichol <-> alpha-D-Man-(1->2)-alpha-D-Man-(1->2)-alpha-D-Man-(1->3)-[alpha-D-Man-(1->2)-alpha-D-Man-(1->3)-alpha-D-Man-(1->6)]-beta-D-Man-(1->4)-beta-D-GlcNAc-(1->4)-alpha-D-GlcNAc-diphosphodolichol + a dolichyl phosphate + H+  (CCO-CYTOSOL)
   Genes: ALG9

9. RXN-5466, EC 2.4.1.258
   a dolichyl beta-D-mannosyl phosphate + alpha-D-Man-(1->2)-alpha-D-Man-(1->2)-alpha-D-Man-(1->3)-[alpha-D-Man-(1->6)]-beta-D-Man-(1->4)-beta-D-GlcNAc-(1->4)-alpha-D-GlcNAc-diphosphodolichol <-> alpha-D-Man-(1->2)-alpha-D-Man-(1->2)-alpha-D-Man-(1->3)-[alpha-D-Man-(1->3)-alpha-D-Man-(1->6)]-beta-D-Man-(1->4)-beta-D-GlcNAc-(1->4)-alpha-D-GlcNAc-diphosphodolichol + a dolichyl phosphate + H+  (CCO-CYTOSOL)
   Genes: ALG3

10. DOLICHYLDIPHOSPHATASE-RXN, EC 3.6.1.43
   a dolichyl diphosphate + H2O <-> a dolichyl phosphate + H+ + Phosphate  (CCO-CYTOSOL)
   Genes: DOLPP1

11. 2.7.8.15-RXN
   a dolichyl phosphate + UDP-N-acetyl-D-glucosamine <-> N-acetyl-alpha-D-glucosaminyl-diphosphodolichol + UMP  (CCO-CYTOSOL)
   Genes: DPAGT1

12. 2.4.1.83-RXN
   a dolichyl phosphate + GDP-alpha-D-mannose <-> a dolichyl beta-D-mannosyl phosphate + GDP  (CCO-CYTOSOL)
   Genes: DPM2 and DPM3 and DPM1

13. 2.4.1.117-RXN
   UDP-alpha-D-glucose + a dolichyl phosphate <-> a dolichyl beta-D-glucosyl phosphate + UDP  (CCO-CYTOSOL)
   Genes: ALG5

14. 2.4.1.68-RXN
   GDP-beta-L-fucose + Man3GlcNAc4-[protein] <-> an N4-{beta-D-GlcNAc-(1->2)-alpha-D-Man-(1->3)-[beta-D-GlcNAc-(1->2)-alpha-D-Man-(1->6)]-beta-D-Man-(1->4)-beta-D-GlcNAc-(1->4)-[alpha-L-Fuc-(1->6)]-beta-D-GlcNAc}-N-Asn-[protein] + GDP + H+  (CCO-CYTOSOL)
   Genes: FUT3 or FUT10 or FUT8

15. Dolichyl beta-D-glucosyl phosphate flippase (liver)
   0.1 Dolichyl beta-D-glucosyl phosphate, human liver homolog [CCO-CYTOSOL] -> 0.1 Dolichyl beta-D-glucosyl phosphate, human liver homolog [CCO-ER]

16. Dolichyl-beta-D-glucosyl-phosphate dolichylphosphohydrolase (liver)
   H2O + 0.1 Dolichyl beta-D-glucosyl phosphate, human liver homolog -> D-Glucose + H+ + 0.1 Dolichol phosphate, human liver homolog  (CCO-ER)

17. dolichol phosphate flippase (liver)
   0.1 Dolichol phosphate, human liver homolog [CCO-ER] -> 0.1 Dolichol phosphate, human liver homolog [CCO-CYTOSOL]

18. UDPglucose:dolichyl-phosphate beta-D-glucosyltransferase (liver)
   UDP-alpha-D-glucose + 0.1 Dolichol phosphate, human liver homolog -> UDP + 0.1 Dolichyl beta-D-glucosyl phosphate, human liver homolog  (CCO-CYTOSOL)
   Genes: ALG5

19. Dolichyl beta-D-glucosyl phosphate flippase (uterus)
   0.1 Dolichyl beta-D-glucosyl phosphate, human uterine homolog [CCO-CYTOSOL] -> 0.1 Dolichyl beta-D-glucosyl phosphate, human uterine homolog [CCO-ER]

20. Dolichyl-beta-D-glucosyl-phosphate dolichylphosphohydrolase (uterus)
   0.1 Dolichyl beta-D-glucosyl phosphate, human uterine homolog + H2O -> 0.1 Dolichol phosphate, human uterine homolog + D-Glucose + H+  (CCO-ER)

21. dolichol phosphate flippase (uterus)
   0.1 Dolichol phosphate, human uterine homolog [CCO-ER] -> 0.1 Dolichol phosphate, human uterine homolog [CCO-CYTOSOL]

22. UDPglucose:dolichyl-phosphate beta-D-glucosyltransferase (uterus)
   0.1 Dolichol phosphate, human uterine homolog + UDP-alpha-D-glucose -> 0.1 Dolichyl beta-D-glucosyl phosphate, human uterine homolog + UDP  (CCO-CYTOSOL)
   Genes: ALG5

Genes: ALG10, ALG8, ALG12, ALG6, ALG9, ALG3, ALG2, DOLK, DOLPP1, DPAGT1, DPM2, DPM3, DPM1, FUT3, FUT10, FUT8, ALG5